# Cardiolipin Biosynthesis CL(11:0/a-13:0/i-13:0/i-19:0) (SMP0260348)

Organism: Mus musculus
Category: Metabolite Pathway / Metabolic

## Summary
Cardiolipin (CL) is an important component of the inner mitochondrial membrane where it constitutes about 20% of the total lipid composition. It is essential for the optimal function of numerous enzymes that are involved in mitochondrial energy metabolism (Wikipedia). Cardiolipin biosynthesis occurs mainly in the mitochondria, but there also exists an alternative synthesis route for CDP-diacylglycerol that takes place in the endoplasmic reticulum. This second route may supplement this pathway. All membrane-localized enzymes are coloured dark green in the image. First, dihydroxyacetone phosphate (or glycerone phosphate) from glycolysis is used by the cytosolic enzyme glycerol-3-phosphate dehydrogenase [NAD(+)] to synthesize sn-glycerol 3-phosphate. Second, the mitochondrial outer membrane enzyme glycerol-3-phosphate acyltransferase esterifies an acyl-group to the sn-1 position of sn-glycerol 3-phosphate to form 1-acyl-sn-glycerol 3-phosphate (lysophosphatidic acid or LPA). Third, the enzyme 1-acyl-sn-glycerol-3-phosphate acyltransferase converts LPA into phosphatidic acid (PA or 1,2-diacyl-sn-glycerol 3-phosphate) by esterifying an acyl-group to the sn-2 position of the glycerol backbone. PA is then transferred to the inner mitochondrial membrane to continue cardiolipin synthesis. Fourth, magnesium-dependent phosphatidate cytidylyltransferase catalyzes the conversion of PA into CDP-diacylglycerol. Fifth, CDP-diacylglycerol--glycerol-3-phosphate 3-phosphatidyltransferase synthesizes phosphatidylglycerophosphate (PGP). Sixth, phosphatidylglycerophosphatase and protein-tyrosine phosphatase dephosphorylates PGP to form phosphatidylglycerol (PG). Last, cardiolipin synthase catalyzes the synthesis of cardiolipin by transferring a phosphatidyl group from a second CDP-diacylglycerol to PG. It requires a divalent metal cation cofactor.

## Reactions among these elements
1. Dihydroxyacetone phosphate + NADH => Glycerol 3-phosphate + NAD; enzyme: Glycerol-3-phosphate dehydrogenase [NAD(+)], cytoplasmic (Gpd1)

## Proteins
Glycerol-3-phosphate dehydrogenase [NAD(+)], cytoplasmic (Gpd1, P13707); Glycerol-3-phosphate dehydrogenase [NAD(+)], cytoplasmic (Gpd1, Q5DTS5); 1-Acyl-sn-glycerol-3-phosphate acyltransferase epsilon (Agpat5, Q9D1E8); 1-acyl-sn-glycerol-3-phosphate acyltransferase epsilon (Agpat5, Q8CGN6); Phosphatidate cytidylyltransferase 2 (Cds2, Q99L43); Phosphatidate cytidylyltransferase 2 (Cds2, Q6NSU1); CDP-diacylglycerol--glycerol-3-phosphate 3-phosphatidyltransferase, mitochondrial (Pgs1, Q8BHF7); CDP-diacylglycerol--glycerol-3-phosphate 3-phosphatidyltransferase, mitochondrial (Pgs1, Q8R4R7); Phosphatidylglycerophosphatase and protein-tyrosine phosphatase 1 (Ptpmt1, Q66GT5); Phosphatidylglycerophosphatase and protein-tyrosine phosphatase 1 (Ptpmt1, Q9D622); Glycerol-3-phosphate acyltransferase; Cardiolipin synthase

## Genes in the diagram
Gpam, Crls1

## Metabolites
Anteisotridecanoyl-CoA; CDP-DG(i-13:0/i-19:0); Coenzyme A; Cytidine monophosphate; Cytidine triphosphate; Dihydroxyacetone phosphate; Glycerol 3-phosphate; Hydrogen Ion; NAD; NADH; PG(16:0/16:0); Phosphate; Pyrophosphate; Undecanoyl-CoA; Water

## References
PMID 3027100, PMID 3755721, PMID 3015943, PMID 1721057, PMID 16682971, PMID 16141072